Nucleotide metabolism - Infirmifilum lucidum
KEGG pathway thel01232
Organism: Infirmifilum lucidum (Prokaryotes > Archaea > Thermoproteota > Infirmifilum)
Derived from the reference map by orthology, which does not show that the pathway is active here.
Only part of this genome's gene assignments is listed here.
Class: Pathway map

Guanine ribonucleotide biosynthesis, IMP => GDP,GTP (module M00050, partly present):
1) IMP => Xanthosine 5'-phosphate. IMP + NAD+ + H2O <=> Xanthosine 5'-phosphate + NADH + H+ (R01130, EC 1.1.1.205). Catalysed by IMP dehydrogenase: IG193_02410.
2) Xanthosine 5'-phosphate => GMP. ATP + Xanthosine 5'-phosphate + Ammonia <=> AMP + Diphosphate + GMP (R01230, EC 6.3.5.2). Catalysed by GMP synthase (glutamine-hydrolysing): guaA (IG193_02420). Alternatively: ATP + Xanthosine 5'-phosphate + L-Glutamine + H2O <=> AMP + Diphosphate + GMP + L-Glutamate (R01231, EC 6.3.5.2). Catalysed by GMP synthase (glutamine-hydrolysing): guaA.
3) GMP <=> GDP. Reaction R00332.
4) GDP <=> GTP. Reaction R00330.

Pyrimidine ribonucleotide biosynthesis, UMP => UDP/UTP,CDP/CTP (module M00052, partly present):
1) UMP <=> UDP. ATP + UMP <=> ADP + UDP (R00158, EC 2.7.4.22). Catalysed by uridylate kinase: pyrH (IG193_05125).
2) UDP <=> UTP. Reaction R00156.
3) UTP => CTP. ATP + UTP + Ammonia <=> ADP + Orthophosphate + CTP (R00571, EC 6.3.4.2). Catalysed by CTP synthase: IG193_01660. Alternatively: ATP + UTP + L-Glutamine + H2O <=> ADP + Orthophosphate + CTP + L-Glutamate (R00573, EC 6.3.4.2). Catalysed by CTP synthase: IG193_01660.
4) CTP <=> CDP. Reaction R00570.

Further reactions:
dTMP => dTDP. ATP + dTMP <=> ADP + dTDP (R02094, EC 2.7.4.9). Catalysed by dTMP kinase: tmk (IG193_02620).
IMP => Inosine. IMP + H2O <=> Inosine + Orthophosphate (R01126, EC 3.1.3.5). Catalysed by 5'/3'-nucleotidase: surE (IG193_02735), IG193_06875.
AMP => Adenosine. AMP + H2O <=> Adenosine + Orthophosphate (R00183, EC 3.1.3.5). Catalysed by 5'/3'-nucleotidase: surE, IG193_06875.
AMP <=> ADP. ATP + AMP <=> 2 ADP (R00127, EC 2.7.4.3). Catalysed by adenylate kinase: IG193_04615, IG193_06640, IG193_07535; adenylate kinase: IG193_04630.
GMP => Guanosine. GMP + H2O <=> Guanosine + Orthophosphate (R01227, EC 3.1.3.5). Catalysed by 5'/3'-nucleotidase: surE, IG193_06875.
Adenine <=> AMP. AMP + Diphosphate <=> Adenine + 5-Phospho-alpha-D-ribose 1-diphosphate (R00190, EC 2.4.2.7). Catalysed by adenine phosphoribosyltransferase: IG193_01850.
AMP => Adenine. AMP + Orthophosphate <=> Adenine + D-Ribose 1,5-bisphosphate (R10836, EC 2.4.2.57). Catalysed by AMP phosphorylase: IG193_07085.
dGMP => Deoxyguanosine. dGMP + H2O <=> Deoxyguanosine + Orthophosphate (R01968, EC 3.1.3.5). Catalysed by 5'/3'-nucleotidase: surE, IG193_06875.
Uracil => UMP. UMP + Diphosphate <=> Uracil + 5-Phospho-alpha-D-ribose 1-diphosphate (R00966, EC 2.4.2.9). Catalysed by uracil phosphoribosyltransferase: upp (IG193_07360).
UMP => Uridine. UMP + H2O <=> Uridine + Orthophosphate (R00963, EC 3.1.3.5). Catalysed by 5'/3'-nucleotidase: surE, IG193_06875.
UMP => Uracil. UMP + Orthophosphate <=> Uracil + D-Ribose 1,5-bisphosphate (R10838, EC 2.4.2.57). Catalysed by AMP phosphorylase: IG193_07085.
Uridine <=> Uracil. Uridine + Orthophosphate <=> Uracil + alpha-D-Ribose 1-phosphate (R01876, EC 2.4.2.3). Catalysed by uridine phosphorylase: udp (IG193_00870).
CMP => Cytidine. CMP + H2O <=> Cytidine + Orthophosphate (R00511, EC 3.1.3.5). Catalysed by 5'/3'-nucleotidase: surE, IG193_06875.
CMP <=> CDP. ATP + CMP <=> ADP + CDP (R00512, EC 2.7.4.25). Catalysed by CMP/dCMP kinase: IG193_03920.
CMP => Cytosine. CMP + Orthophosphate <=> Cytosine + D-Ribose 1,5-bisphosphate (R10837, EC 2.4.2.57). Catalysed by AMP phosphorylase: IG193_07085.
dUMP => dUDP. ATP + dUMP <=> ADP + dUDP (R02098, EC 2.7.4.9). Catalysed by dTMP kinase: tmk.
dUMP => Deoxyuridine. dUMP + H2O <=> Deoxyuridine + Orthophosphate (R02102, EC 3.1.3.5). Catalysed by 5'/3'-nucleotidase: surE, IG193_06875.
dCMP => Deoxycytidine. dCMP + H2O <=> Deoxycytidine + Orthophosphate (R01664, EC 3.1.3.5). Catalysed by 5'/3'-nucleotidase: surE, IG193_06875.
dCMP <=> dCDP. ATP + dCMP <=> ADP + dCDP (R01665, EC 2.7.4.25). Catalysed by CMP/dCMP kinase: IG193_03920.
dCTP => dUTP. dCTP + H2O <=> dUTP + Ammonia (R02325, EC 3.5.4.13). Catalysed by dCTP deaminase: IG193_06865.
dTMP => Thymidine. dTMP + H2O <=> Thymidine + Orthophosphate (R01569, EC 3.1.3.5). Catalysed by 5'/3'-nucleotidase: surE, IG193_06875.
Xanthosine 5'-phosphate => Xanthosine. Xanthosine 5'-phosphate + H2O <=> Xanthosine + Orthophosphate (R02719, EC 3.1.3.5). Catalysed by 5'/3'-nucleotidase: surE, IG193_06875.
ATP => ADP. ATP + H2O <=> ADP + Orthophosphate (R00086, EC 3.6.1.15). Catalysed by nucleoside-triphosphatase: IG193_02740.
ATP => dATP. ATP + Formate <=> dATP + CO2 + H2O (R11634, EC 1.1.98.6). Catalysed by ribonucleoside-triphosphate reductase (formate): IG193_05900.
GTP => dGTP. GTP + Formate <=> dGTP + CO2 + H2O (R11633, EC 1.1.98.6). Catalysed by ribonucleoside-triphosphate reductase (formate): IG193_05900.
UTP => dUTP. UTP + Formate <=> dUTP + CO2 + H2O (R11635, EC 1.1.98.6). Catalysed by ribonucleoside-triphosphate reductase (formate): IG193_05900.
CTP => dCTP. CTP + Formate <=> dCTP + CO2 + H2O (R11636, EC 1.1.98.6). Catalysed by ribonucleoside-triphosphate reductase (formate): IG193_05900.
XTP => Xanthosine 5'-phosphate. XTP + H2O <=> Xanthosine 5'-phosphate + Diphosphate (R02720, EC 3.6.1.66). Catalysed by XTP/dITP diphosphohydrolase: IG193_03110.
dITP => 2'-Deoxyinosine 5'-phosphate. dITP + H2O <=> 2'-Deoxyinosine 5'-phosphate + Diphosphate (R03531, EC 3.6.1.66). Catalysed by XTP/dITP diphosphohydrolase: IG193_03110.
2'-Deoxyinosine 5'-phosphate => Deoxyinosine. 2'-Deoxyinosine 5'-phosphate + H2O <=> Deoxyinosine + Orthophosphate (R12958, EC 3.1.3.5). Catalysed by 5'/3'-nucleotidase: surE, IG193_06875.
XTP => XDP. XTP + H2O <=> XDP + Orthophosphate (R12589, EC 3.6.1.73). Catalysed by inosine/xanthosine triphosphatase: yjjX (IG193_00305).
ITP => IDP. ITP + H2O <=> IDP + Orthophosphate (R00719, EC 3.6.1.73). Catalysed by inosine/xanthosine triphosphatase: yjjX.
dAMP <=> dADP. ATP + dAMP <=> ADP + dADP (R01547, EC 2.7.4.3). Catalysed by adenylate kinase: IG193_04615, IG193_06640, IG193_07535; adenylate kinase: IG193_04630.
dAMP => Deoxyadenosine. dAMP + H2O <=> Deoxyadenosine + Orthophosphate (R02088, EC 3.1.3.5). Catalysed by 5'/3'-nucleotidase: surE, IG193_06875.
